# 2-Acyl-sn-glycero-3-phosphoglycerol (N-C16:0) metabolism (SMP0678947)

Organism: Bacteroides fragilis
Category: Metabolite Pathway / Metabolic
Propagated by homology from SMP0653536

## Summary
The metabolism of 1-Acyl-sn-glycero-3-phosphoethanolamine compounds represents a tightly coordinated sequence of biosynthetic and degradative processes that connect lipid metabolism with central carbon pathways such as glycolysis. The pathway typically begins with the formation of glycerol 3-phosphate, generated through the NADPH-dependent reduction of dihydroxyacetone phosphate (DHAP) by glycerol-3-phosphate dehydrogenase, linking the lipid pathway to glycolytic intermediates. This glycerol 3-phosphate then serves as a foundational scaffold for phospholipid biosynthesis. In the first acylation step, glycerol-3-phosphate acyltransferase transfers an acyl group from a corresponding acyl-CoA (such as lauroyl-, myristoyl-, or palmitoyl-CoA) to the sn-1 position, producing a lysophosphatidic acid (LysoPA) species. A second acyl chain, typically unsaturated, is added at the sn-2 position by 1-acylglycerol-3-phosphate O-acyltransferase, forming a fully acylated phosphatidic acid (PA). This PA is then activated by CDP-diglyceride synthetase using cytidine triphosphate (CTP) to yield CDP-diacylglycerol (CDP-DG), a key intermediate in the biosynthesis of phospholipids. Through the action of phosphatidylserine synthase, L-serine is incorporated to form phosphatidylserine (PS), which is subsequently decarboxylated by phosphatidylserine decarboxylase to produce phosphatidylethanolamine (PE). This PE can then undergo N-acylation of its ethanolamine headgroup, catalyzed by phospholipase A1, which transfers an additional acyl group (often saturated) from an acyl-CoA to form 1-Acyl-sn-glycero-3-phosphoethanolamine (N-acyl-PE). At this point, the N-acyl-PE molecule may function as a membrane-associated signaling or structural lipid. However, it can also be routed back into central metabolism. Glycerophosphoryl diester phosphodiesterase hydrolyzes the compound to yield 1-acyl-sn-glycerol 3-phosphate, ethanolamine, and a proton. The liberated ethanolamine is further catabolized by ethanolamine ammonia-lyase, which converts it into acetaldehyde and ammonia. Acetaldehyde is then oxidized by acetaldehyde dehydrogenase in the presence of NAD⁺ and Coenzyme A to form acetyl-CoA, a core metabolic intermediate that feeds directly into the TCA cycle or glycolysis via the acetyl-CoA.